Transport, ABC system in an organism or community that the file does not name
Subsystem of SRR9219861.asm1 (Gibbons-Lab/2021_microbiome_course_data), a genome-scale metabolic model of an organism or community that the file does not name. It holds 23 reactions and 28 genes.
The model file names no subsystems; reactions are grouped by the subsystem or pathway that their identifiers have in BiGG, VMH, KEGG or MetaCyc, so a group may be only a fragment of its pathway.

reaction | equation | compartment | EC | gene rule | PMID
GABA transport via ABC system  periplasm | 4-Aminobutanoate [periplasm] + ATP [cytosol] + H2O [cytosol] -> 4-Aminobutanoate [cytosol] + ADP [cytosol] + H+ [cytosol] + Phosphate [cytosol] | several | - | k141_241_19 and k141_286_112 and k141_4_32 | -
L Alaninylglutamate  LalaLglu  transport via ABC system  periplasm | L-alanine-L-glutamate [periplasm] + ATP [cytosol] + H2O [cytosol] -> L-alanine-L-glutamate [cytosol] + ADP [cytosol] + H+ [cytosol] + Phosphate [cytosol] | several | - | k141_111_10 and k141_111_11 and k141_111_13 and k141_111_8 and k141_111_9 | -
L Alaninylhistidine  Ala His  transport via ABC system  periplasm | L alaninylhistidine [periplasm] + ATP [cytosol] + H2O [cytosol] -> ADP [cytosol] + L alaninylhistidine [cytosol] + H+ [cytosol] + Phosphate [cytosol] | several | - | k141_111_10 and k141_111_11 and k141_111_13 and k141_111_8 and k141_111_9 | -
L Alaninylleucine  Ala Leu  transport via ABC system  periplasm | L alaninylleucine [periplasm] + ATP [cytosol] + H2O [cytosol] -> ADP [cytosol] + L alaninylleucine [cytosol] + H+ [cytosol] + Phosphate [cytosol] | several | - | k141_111_10 and k141_111_11 and k141_111_13 and k141_111_8 and k141_111_9 | -
L Alaninylthreonine  Ala thr  transport via ABC system  periplasm | L alaninylthreonine [periplasm] + ATP [cytosol] + H2O [cytosol] -> ADP [cytosol] + L alaninylthreonine [cytosol] + H+ [cytosol] + Phosphate [cytosol] | several | - | k141_111_10 and k141_111_11 and k141_111_13 and k141_111_8 and k141_111_9 | -
L Alaninyltryptophan  Ala Trp  transport via ABC system  periplasm | L alaninyltryptophan [periplasm] + ATP [cytosol] + H2O [cytosol] -> ADP [cytosol] + L alaninyltryptophan [cytosol] + H+ [cytosol] + Phosphate [cytosol] | several | - | k141_111_10 and k141_111_11 and k141_111_13 and k141_111_8 and k141_111_9 | -
Carnosine transport via ABC system  periplasm | ATP [cytosol] + L-Carnosine [periplasm] + H2O [cytosol] -> ADP [cytosol] + L-Carnosine [cytosol] + H+ [cytosol] + Phosphate [cytosol] | several | - | k141_111_10 and k141_111_11 and k141_111_13 and k141_111_8 and k141_111_9 | -
D Ornithine transport via ABC system  periplasm | ATP [cytosol] + H2O [cytosol] + D-Ornithine [periplasm] -> ADP [cytosol] + H+ [cytosol] + D-Ornithine [cytosol] + Phosphate [cytosol] | several | - | k141_109_121 and k141_109_122 and k141_286_117 and k141_286_119 | -
D valine transport via ABC system  periplasm | ATP [cytosol] + H2O [cytosol] + D Valine [periplasm] -> ADP [cytosol] + H+ [cytosol] + Phosphate [cytosol] + D Valine [cytosol] | several | - | k141_184_113 and k141_184_114 and k141_184_115 and k141_184_116 and k141_184_119 | -
L Glycinylglutamine  Gly Gln  transport via ABC system  periplasm | ATP [cytosol] + L glycinylglutamine [periplasm] + H2O [cytosol] -> ADP [cytosol] + L glycinylglutamine [cytosol] + H+ [cytosol] + Phosphate [cytosol] | several | - | k141_111_10 and k141_111_11 and k141_111_13 and k141_111_8 and k141_111_9 | -
L Glycinylglutamate  Gly Glu  transport via ABC system  periplasm | ATP [cytosol] + L glycinylglutamate [periplasm] + H2O [cytosol] -> ADP [cytosol] + L glycinylglutamate [cytosol] + H+ [cytosol] + Phosphate [cytosol] | several | - | k141_111_10 and k141_111_11 and k141_111_13 and k141_111_8 and k141_111_9 | -
L Glycinilglycine  Gly Gly  transport via ABC system  periplasm | ATP [cytosol] + Glycylglycine [periplasm] + H2O [cytosol] -> ADP [cytosol] + Glycylglycine [cytosol] + H+ [cytosol] + Phosphate [cytosol] | several | - | k141_111_10 and k141_111_11 and k141_111_13 and k141_111_8 and k141_111_9 | -
L Glycinylmethionine  Gly Met  transport via ABC system  periplasm | ATP [cytosol] + L Glycinylmethionine [periplasm] + H2O [cytosol] -> ADP [cytosol] + L Glycinylmethionine [cytosol] + H+ [cytosol] + Phosphate [cytosol] | several | - | k141_111_10 and k141_111_11 and k141_111_13 and k141_111_8 and k141_111_9 | -
L Glycinilphenylalanin  Gly Phe  transport via ABC system  periplasm | ATP [cytosol] + Glycylphenylalanine [periplasm] + H2O [cytosol] -> ADP [cytosol] + Glycylphenylalanine [cytosol] + H+ [cytosol] + Phosphate [cytosol] | several | - | k141_111_10 and k141_111_11 and k141_111_13 and k141_111_8 and k141_111_9 | -
L Glycinylserine  Gly Ser  transport via ABC system  periplasm | ATP [cytosol] + L glycinylserine [periplasm] + H2O [cytosol] -> ADP [cytosol] + L glycinylserine [cytosol] + H+ [cytosol] + Phosphate [cytosol] | several | - | k141_111_10 and k141_111_11 and k141_111_13 and k141_111_8 and k141_111_9 | -
L Histidinylglycine  His Gly  transport via ABC system  periplasm | ATP [cytosol] + H2O [cytosol] + L histidinylglycine [periplasm] -> ADP [cytosol] + H+ [cytosol] + L histidinylglycine [cytosol] + Phosphate [cytosol] | several | - | k141_111_10 and k141_111_11 and k141_111_13 and k141_111_8 and k141_111_9 | -
L Histidinylhistidine  His His  transport via ABC system  periplasm | ATP [cytosol] + H2O [cytosol] + L histidinylhistidine [periplasm] -> ADP [cytosol] + H+ [cytosol] + L histidinylhistidine [cytosol] + Phosphate [cytosol] | several | - | k141_111_10 and k141_111_11 and k141_111_13 and k141_111_8 and k141_111_9 | -
L leucylleucine  leuleu  transport via ABC system  periplasm | ATP [cytosol] + H2O [cytosol] + Leucylleucine [periplasm] -> ADP [cytosol] + H+ [cytosol] + Leucylleucine [cytosol] + Phosphate [cytosol] | several | - | k141_111_10 and k141_111_11 and k141_111_13 and k141_111_8 and k141_111_9 | -
Phenylacetaldehyde transport via ABC system  periplasm | ATP [cytosol] + H2O [cytosol] + Phenylacetaldehyde [periplasm] -> ADP [cytosol] + H+ [cytosol] + Phenylacetaldehyde [cytosol] + Phosphate [cytosol] | several | - | k141_18_6 | -
Phenyl ethylamine transport via ABC system  periplasm | ATP [cytosol] + H2O [cytosol] + Phenethylamine [periplasm] -> ADP [cytosol] + H+ [cytosol] + Phenethylamine [cytosol] + Phosphate [cytosol] | several | - | k141_18_6 | -
Siroheme transport via ABC system  periplasm to cytosol | ATP [cytosol] + H2O [cytosol] + Siroheme [periplasm] -> ADP [cytosol] + H+ [cytosol] + Phosphate [cytosol] + Siroheme [cytosol] | several | - | k141_161_10 and k141_161_11 and k141_161_6 and k141_70_8 | -
Urea transport via ABC system (periplasm) | ATP [cytosol] + H2O [cytosol] + Urea [periplasm] -> ADP [cytosol] + H+ [cytosol] + Phosphate [cytosol] + Urea [cytosol] | several | - | k141_184_113 and k141_184_114 and k141_184_116 | -
Pentanesulfonate transport via ABC system  periplasm | ATP [cytosol] + H2O [cytosol] + Pentanesulfonate [periplasm] -> ADP [cytosol] + H+ [cytosol] + Pentanesulfonate [cytosol] + Phosphate [cytosol] | several | - | (k141_18_25 and k141_18_26 and k141_18_28) or (k141_246_20 and k141_246_21 and k141_246_22) | -